Organism: Fusobacterium periodonticum 1_1_41FAA
Category: Metabolite Pathway / Metabolic
Propagated by homology from SMP0000984

Summary
Threhalose biosynthesis begins with an Alpha-D-glucose-1-phosphate interacting with an ATP through a glucose-1-phosphate adenylyltransferase resulting in the release of a pyrophosphate and an ADP-glucose. The latter compound interacts in a reversible reaction with an amylose through a glycogen synthase resulting in the release of an ADP and an amylose. Amylose then interacts in a reversible reaction with 1,4-α-glucan branching enzyme resulting in a glycogen Glycogen can also be produced by a reversible reaction with Amylose through a maltodextrin phosphorylase, releasing a phosphate and a glycogen. Glycogen is then transformed into trehalose through a glycogen debranching enzyme. Alpha Alpha Trehalose can be degraded by reacting with with a water molecule through a cytoplasmic trehalase resulting in the release of a Beta-D-glucose and an Alpha-D-glucose.phosphorylated resulting in a Beta-D-glucose 6-phosphate. This compound is phosphorylated and can then join glycolysis Alpha Alpha Trehalose can be degraded in the periplasmic space by reacting with with a water molecule through a periplasmic trehalase resulting in the release of a Beta-D-glucose and an Alpha-D-glucose. The beta-D-glucose can be transported into the cytosol through a PTS permease where it is phosphorylated resulting in a Beta-D-glucose 6-phosphate. This compound can then join glycolysis

Pathway: Secondary Metabolites: Trehalose Biosynthesis and Metabolism (SMP0447739)